Cardiolipin Biosynthesis CL(14:0/20:4(5Z,8Z,11Z,14Z)/22:6(4Z,7Z,10Z,13Z,16Z,19Z)/22:5(4Z,7Z,10Z,13Z,16Z)) (SMP0202241)

Organism: Homo sapiens
Category: Metabolic

Summary
Cardiolipin (CL) is an important component of the inner mitochondrial membrane where it constitutes about 20% of the total lipid composition. It is essential for the optimal function of numerous enzymes that are involved in mitochondrial energy metabolism (Wikipedia). Cardiolipin biosynthesis occurs mainly in the mitochondria, but there also exists an alternative synthesis route for CDP-diacylglycerol that takes place in the endoplasmic reticulum. This second route may supplement this pathway. All membrane-localized enzymes are coloured dark green in the image. First, dihydroxyacetone phosphate (or glycerone phosphate) from glycolysis is used by the cytosolic enzyme glycerol-3-phosphate dehydrogenase [NAD(+)] to synthesize sn-glycerol 3-phosphate. Second, the mitochondrial outer membrane enzyme glycerol-3-phosphate acyltransferase esterifies an acyl-group to the sn-1 position of sn-glycerol 3-phosphate to form 1-acyl-sn-glycerol 3-phosphate (lysophosphatidic acid or LPA). Third, the enzyme 1-acyl-sn-glycerol-3-phosphate acyltransferase converts LPA into phosphatidic acid (PA or 1,2-diacyl-sn-glycerol 3-phosphate) by esterifying an acyl-group to the sn-2 position of the glycerol backbone. PA is then transferred to the inner mitochondrial membrane to continue cardiolipin synthesis. Fourth, magnesium-dependent phosphatidate cytidylyltransferase catalyzes the conversion of PA into CDP-diacylglycerol. Fifth, CDP-diacylglycerol--glycerol-3-phosphate 3-phosphatidyltransferase synthesizes phosphatidylglycerophosphate (PGP). Sixth, phosphatidylglycerophosphatase and protein-tyrosine phosphatase dephosphorylates PGP to form phosphatidylglycerol (PG). Last, cardiolipin synthase catalyzes the synthesis of cardiolipin by transferring a phosphatidyl group from a second CDP-diacylglycerol to PG. It requires a divalent metal cation cofactor.

Reactions among these elements
1. Dihydroxyacetone phosphate + NADH => Glycerol 3-phosphate + NAD; catalyst: Glycerol-3-phosphate dehydrogenase [NAD(+)], cytoplasmic (GPD1)
2. CDP-DG(14:0/20:4(5Z,8Z,11Z,14Z)) + Glycerol 3-phosphate => PGP(14:0/20:4(5Z,8Z,11Z,14Z)) + Cytidine monophosphate; catalyst: CDP-diacylglycerol--glycerol-3-phosphate 3-phosphatidyltransferase, mitochondrial
3. Tetradecanoyl-CoA  + Glycerol 3-phosphate => Coenzyme A + LysoPA(14:0/0:0); catalyst: Glycerol-3-phosphate acyltransferase (GPAM), glycerol-3-phosphate acyltransferase
4. LysoPA(14:0/0:0) + Arachidonyl-CoA => Coenzyme A + PA(14:0/20:4(5Z,8Z,11Z,14Z)); catalyst: 1-Acyl-sn-glycerol-3-phosphate acyltransferase epsilon

Proteins
Glycerol-3-phosphate dehydrogenase [NAD(+)], cytoplasmic (GPD1, P21695); 1-Acyl-sn-glycerol-3-phosphate acyltransferase epsilon (AGPAT5, Q9NUQ2); Phosphatidate cytidylyltransferase 2 (CDS2, O95674); CDP-diacylglycerol--glycerol-3-phosphate 3-phosphatidyltransferase, mitochondrial (PGS1, Q32NB8); Phosphatidylglycerophosphatase and protein-tyrosine phosphatase 1 (PTPMT1, Q8WUK0); Cardiolipin synthase (CRLS1, Q9UJA2); Glycerol-3-phosphate acyltransferase

Genes in the diagram
GPAM

Metabolites
Arachidonyl-CoA; CDP-DG(14:0/20:4(5Z,8Z,11Z,14Z)); CDP-DG(22:6(4Z,7Z,10Z,13Z,16Z,19Z)/22:5(4Z,7Z,10Z,13Z,16Z)); Coenzyme A; Cytidine monophosphate; Cytidine triphosphate; Dihydroxyacetone phosphate; Glycerol 3-phosphate; Hydrogen Ion; LysoPA(14:0/0:0); NAD; NADH; PA(14:0/20:4(5Z,8Z,11Z,14Z)); PG(16:0/16:0); PGP(14:0/20:4(5Z,8Z,11Z,14Z)); Phosphate; Pyrophosphate; Tetradecanoyl-CoA ; Water

References
PMID 16678169, PMID 21173190, PMID 22409430, PMID 16460752, PMID 24549054, PMID 7772607, PMID 14702039, PMID 17974005